Transport, extracellular in Mycolicibacterium fortuitum (part 1 of 2)
Subsystem of Mycobacterium_fortuitum_subsp_fortuitum_DSM_46621 (opencobra/cobratoolbox), a genome-scale metabolic model of Mycolicibacterium fortuitum. It holds 171 reactions and 112 genes.

reaction | equation | compartment | EC | gene rule | PMID
26DAPt2r: meso-2,6-Diaminoheptanedioate transport via proton symport, reversible | H+ [extracellular space] + meso-2,6-Diaminoheptanedioate [extracellular space] <-> H+ [cytosol] + meso-2,6-Diaminoheptanedioate [cytosol] | several | - | - | -
33HPHACt2r: 3-Hydroxyphenylacetate transport in via proton symport reversible | H+ [extracellular space] + 3-Hydroxyphenylacetate [extracellular space] <-> H+ [cytosol] + 3-Hydroxyphenylacetate [cytosol] | several | - | - | -
34DHPHAt2r: (3,4-dihydroxyphenyl)acetate transport in via proton symport reversible | H+ [extracellular space] + (3,4-dihydroxyphenyl)acetate [extracellular space] <-> H+ [cytosol] + (3,4-dihydroxyphenyl)acetate [cytosol] | several | - | - | -
34DHPHEt2: L-Dopa transport in via proton symport | H+ [extracellular space] + L-dopa [extracellular space] -> H+ [cytosol] + L-dopa [cytosol] | several | - | - | -
3HCINNMt2r: 3-hydroxycinnamic acid transport in via proton symport reversible | H+ [extracellular space] + 3-hydroxycinnamic acid [extracellular space] <-> H+ [cytosol] + 3-hydroxycinnamic acid [cytosol] | several | - | - | -
3MOPt2r: 3-Methyl-2-oxopentanoate transport via proton symport reversible | H+ [extracellular space] + 3-methyl-2-oxopentanoate [extracellular space] <-> H+ [cytosol] + 3-methyl-2-oxopentanoate [cytosol] | several | - | - | -
4ABZt2: 4-aminobenzoic acid transport via proton symport | H+ [extracellular space] + 4-Aminobenzoate [extracellular space] -> H+ [cytosol] + 4-Aminobenzoate [cytosol] | several | - | - | -
4HBZt2: 4-Hydroxybenzoate transport via proton symport | H+ [extracellular space] + 4-hydroxybenzoate [extracellular space] <-> H+ [cytosol] + 4-hydroxybenzoate [cytosol] | several | - | - | -
4HOXPACDt2r: (4-hydroxyphenyl)acetaldehyde transport in via proton symport reversible | H+ [extracellular space] + (4-hydroxyphenyl)acetaldehyde [extracellular space] <-> H+ [cytosol] + (4-hydroxyphenyl)acetaldehyde [cytosol] | several | - | - | -
5HTRPt2: L-Dopa transport in via proton symport | H+ [extracellular space] + 5-hydroxy-L-tryptophan [extracellular space] -> H+ [cytosol] + 5-hydroxy-L-tryptophan [cytosol] | several | - | - | -
ACALDt: acetaldehyde reversible transport | acetaldehyde [extracellular space] <-> acetaldehyde [cytosol] | several | - | - | -
ACGApts: N-Acetyl-D-glucosamine transport via PEP:Pyr PTS | N-acetyl-D-glucosamine [extracellular space] + Phosphoenolpyruvate [cytosol] -> N-acetyl-D-glucosamine 6-phosphate(2-) [cytosol] + pyruvate [cytosol] | several | - | g.25575.CDS.2534 and g.25575.CDS.2200 and g.25575.CDS.1324 and g.25575.CDS.1324 | -
ACtr: acetate transporter | acetate [extracellular space] <-> acetate [cytosol] | several | - | - | -
ADOCBLabc: Adenosylcobalamin transport via ABC system | H2O [cytosol] + ATP [cytosol] + Adenosylcobalamin [extracellular space] -> H+ [cytosol] + phosphate [cytosol] + ADP [cytosol] + Adenosylcobalamin [cytosol] | several | - | unknown genes and g.25575.CDS.4027 | -
ALAASPabc: L-alanyl-L-aspartate transport via ABC system | H2O [cytosol] + ATP [cytosol] + L-alanyl-L-aspartate [extracellular space] -> H+ [cytosol] + phosphate [cytosol] + ADP [cytosol] + L-alanyl-L-aspartate [cytosol] | several | - | g.25575.CDS.4468 or g.25575.CDS.463 or g.25575.CDS.4149 | -
ALAGLNabc: L-alanyl-L-glutamine transport via ABC system | H2O [cytosol] + ATP [cytosol] + L-alanyl-L-glutamine [extracellular space] -> H+ [cytosol] + phosphate [cytosol] + ADP [cytosol] + L-alanyl-L-glutamine [cytosol] | several | - | g.25575.CDS.4468 or g.25575.CDS.463 or g.25575.CDS.4149 | -
ALAGLUabc: L-alanyl-L-glutamate transport via ABC system | H2O [cytosol] + ATP [cytosol] + L-alanyl-L-glutamate [extracellular space] -> H+ [cytosol] + phosphate [cytosol] + ADP [cytosol] + L-alanyl-L-glutamate [cytosol] | several | - | g.25575.CDS.4468 or g.25575.CDS.463 or g.25575.CDS.4149 | -
ALAGLYabc: L-alanylglycine transport via ABC system | H2O [cytosol] + ATP [cytosol] + L-alanylglycine [extracellular space] -> H+ [cytosol] + phosphate [cytosol] + ADP [cytosol] + L-alanylglycine [cytosol] | several | - | g.25575.CDS.4468 or g.25575.CDS.463 or g.25575.CDS.4149 | -
ALAHISabc: L-alanyl-L-histidine transport via ABC system | H2O [cytosol] + ATP [cytosol] + L-alanyl-L-histidine [extracellular space] -> H+ [cytosol] + phosphate [cytosol] + ADP [cytosol] + L-alanyl-L-histidine [cytosol] | several | - | g.25575.CDS.4468 or g.25575.CDS.463 or g.25575.CDS.4149 | -
ALALEUabc: L-alanyl-L-leucine transport via ABC system | H2O [cytosol] + ATP [cytosol] + L-alanyl-L-leucine [extracellular space] -> H+ [cytosol] + phosphate [cytosol] + ADP [cytosol] + L-alanyl-L-leucine [cytosol] | several | - | g.25575.CDS.4468 or g.25575.CDS.463 or g.25575.CDS.4149 | -
ALATHRabc: L-alanyl-L-threonine transport via ABC system | H2O [cytosol] + ATP [cytosol] + L-alanyl-L-threonine [extracellular space] -> H+ [cytosol] + phosphate [cytosol] + ADP [cytosol] + L-alanyl-L-threonine [cytosol] | several | - | g.25575.CDS.4468 or g.25575.CDS.463 or g.25575.CDS.4149 | -
ALAt2r: L-alanine reversible transport via proton symport | H+ [extracellular space] + L-alanine [extracellular space] <-> H+ [cytosol] + L-alanine [cytosol] | several | - | - | -
ALLTNt2r: Allatoin transport in via proton symport | H+ [extracellular space] + Allantoin [extracellular space] <-> H+ [cytosol] + Allantoin [cytosol] | several | - | g.25575.CDS.77 or g.25575.CDS.3221 or g.25575.CDS.2086 | -
ARABt: D-arabinose reversible transport | D-Arabinose [extracellular space] <-> D-Arabinose [cytosol] | several | - | unknown gene | -
ARBTpts: arbutin transport via PEP:Pyr PTS | Phosphoenolpyruvate [cytosol] + Arbutin [extracellular space] -> pyruvate [cytosol] + Arbutin 6-phosphate [cytosol] | several | - | unknown genes and g.25575.CDS.2200 and g.25575.CDS.2534 and unknown gene | -
ARBabc: L-arabinose transport via ABC system | H2O [cytosol] + ATP [cytosol] + L-arabinose [extracellular space] -> H+ [cytosol] + phosphate [cytosol] + L-arabinose [cytosol] + ADP [cytosol] | several | 3.6.3.17 | unknown genes and g.25575.CDS.170 | -
ARGt2r: L-arganine reversible transport via proton symport | H+ [extracellular space] + L-argininium(1+) [extracellular space] <-> H+ [cytosol] + L-argininium(1+) [cytosol] | several | - | - | -
ARSENBt2: arsenobetaine transport in via proton symport | H+ [extracellular space] + Arsenobetaine [extracellular space] <-> H+ [cytosol] + Arsenobetaine [cytosol] | several | - | g.25575.CDS.4477 | -
ASNt2r: L-asparagine reversible transport via proton symport | H+ [extracellular space] + L-asparagine [extracellular space] <-> H+ [cytosol] + L-asparagine [cytosol] | several | - | - | -
ASO3t: arsenite transport via diffusion | arsenite [extracellular space] <-> arsenite [cytosol] | several | - | g.25575.CDS.4645 | -
ASO4t: Arsenate transport via permease | arsenate [extracellular space] <-> arsenate [cytosol] | several | - | g.25575.CDS.4645 | -
ASPt2r: L-aspartate reversible transport via proton symport | H+ [extracellular space] + L-aspartate(1-) [extracellular space] <-> H+ [cytosol] + L-aspartate(1-) [cytosol] | several | - | - | -
BUTSO3abc: butanesulfonate transport via ABC system | H2O [cytosol] + ATP [cytosol] + butanesulfonate [extracellular space] -> H+ [cytosol] + phosphate [cytosol] + ADP [cytosol] + butanesulfonate [cytosol] | several | - | (g.25575.CDS.4229 or g.25575.CDS.5169) and (g.25575.CDS.5299 or g.25575.CDS.4890 or g.25575.CDS.3357) and g.25575.CDS.4605 | -
CAt4i: Calcium transport via proton antiport, irreversible | H+ [cytosol] + calcium(2+) [extracellular space] -> H+ [extracellular space] + calcium(2+) [cytosol] | several | - | unknown gene | -
CBL1abc: Cob(1)alamin transport via ABC system | H2O [cytosol] + ATP [cytosol] + Cob(I)alamin [extracellular space] -> H+ [cytosol] + phosphate [cytosol] + ADP [cytosol] + Cob(I)alamin [cytosol] | several | 3.6.3.33 | g.25575.CDS.4027 and unknown genes | -
CBL2abc: Cob(II)alamin transport via ABC system | H2O [cytosol] + ATP [cytosol] + Cob(II)alamin [extracellular space] -> H+ [cytosol] + phosphate [cytosol] + ADP [cytosol] + Cob(II)alamin [cytosol] | several | - | unknown gene and g.25575.CDS.4027 and unknown gene | -
CD2abc1: cadmium transport out via ABC system | H2O [cytosol] + ATP [cytosol] + Cadmium [cytosol] -> H+ [cytosol] + phosphate [cytosol] + ADP [cytosol] + Cadmium [extracellular space] | several | 3.6.3.3, 3.6.3.46 | g.25575.CDS.442 or g.25575.CDS.4807 or g.25575.CDS.683 or g.25575.CDS.277 or g.25575.CDS.5982 | -
CD2t6r: cadmium transport out via antiport, reversible | H+ [extracellular space] + Cadmium [cytosol] + potassium [extracellular space] <-> H+ [cytosol] + Cadmium [extracellular space] + potassium [cytosol] | several | - | g.25575.CDS.2613 | -
Kt1r: potassium transport via uniport reversible (facilitated diffusion) | potassium [extracellular space] <-> potassium [cytosol] | several | - | g.25575.CDS.1348 or g.25575.CDS.5103 | -
Kt3: potassium proton antiporter irreversible | H+ [extracellular space] + potassium [cytosol] -> H+ [cytosol] + potassium [extracellular space] | several | - | g.25575.CDS.2004 or g.25575.CDS.1788 or g.25575.CDS.2161 | -
HKt: H+/K+ gastric/non-gastric P-ATPase and ABC ATPase | H2O [cytosol] + ATP [cytosol] + potassium [extracellular space] -> H+ [extracellular space] + phosphate [cytosol] + ADP [cytosol] + potassium [cytosol] | several | 3.6.3.10, 3.6.3.12 | g.25575.CDS.4392 or g.25575.CDS.4780 or g.25575.CDS.4170 | -
ZN2t4: Zinc transport out via antiport | H+ [extracellular space] + potassium [extracellular space] + Zinc [cytosol] <-> H+ [cytosol] + potassium [cytosol] + Zinc [extracellular space] | several | - | g.25575.CDS.2613 | -
ZNabc: zinc transport via ABC system | H2O [cytosol] + ATP [cytosol] + Zinc [extracellular space] -> H+ [cytosol] + phosphate [cytosol] + ADP [cytosol] + Zinc [cytosol] | several | 3.6.3.5 | g.25575.CDS.5659 and g.25575.CDS.5176 and g.25575.CDS.5744 | -
CGLYabc: L-cysteinylglycine transport via ABC system | H2O [cytosol] + ATP [cytosol] + L-cysteinylglycine [extracellular space] -> H+ [cytosol] + phosphate [cytosol] + ADP [cytosol] + L-cysteinylglycine [cytosol] | several | - | g.25575.CDS.4468 or g.25575.CDS.463 or g.25575.CDS.4149 | -
CO2t: CO2 transporter via diffusion | CO2 [extracellular space] <-> CO2 [cytosol] | several | - | unknown gene | -
COBALTt5: cobalt transport in/out via permease (no H+) | Co2+ [cytosol] <-> Co2+ [extracellular space] | several | - | g.25575.CDS.4077 or g.25575.CDS.1623 | -
CSNt6: cytosine transport inout via proton symporter | H+ [extracellular space] + cytosine [extracellular space] <-> H+ [cytosol] + cytosine [cytosol] | several | - | g.25575.CDS.2086 or g.25575.CDS.3221 or g.25575.CDS.77 | -
CYSt2r: L-cysteine reversible transport via proton symport | H+ [extracellular space] + L-cysteine [extracellular space] <-> H+ [cytosol] + L-cysteine [cytosol] | several | - | - | -
DALAt2r: D-alanine transport via proton symport | H+ [extracellular space] + D-alanine [extracellular space] <-> H+ [cytosol] + D-alanine [cytosol] | several | - | g.25575.CDS.516 or (unknown gene and g.25575.CDS.516) | -
DCYTt2r: deoxycytidine transport in via proton symport reversible | H+ [extracellular space] + Deoxycytidine [extracellular space] <-> H+ [cytosol] + Deoxycytidine [cytosol] | several | - | - | -
DHCINNMt2r: 2,3-dihydroxicinnamic acid transport in via proton symport reversible | H+ [extracellular space] + 2,3-dihydroxicinnamic acid [extracellular space] <-> H+ [cytosol] + 2,3-dihydroxicinnamic acid [cytosol] | several | - | - | -
DHPPPNt2r: 3-(2,3-Dihydroxyphenyl)propanoate transport in via proton symport reversible | H+ [extracellular space] + 3-(2,3-Dihydroxyphenyl)propanoate [extracellular space] <-> H+ [cytosol] + 3-(2,3-Dihydroxyphenyl)propanoate [cytosol] | several | - | - | -
DOPAt2: Dopamine transport out via proton symport | H+ [cytosol] + dopaminium(1+) [cytosol] -> H+ [extracellular space] + dopaminium(1+) [extracellular space] | several | - | - | -
DSERt2r: d_Serine transport via proton symport | H+ [extracellular space] + D-serine [extracellular space] <-> H+ [cytosol] + D-serine [cytosol] | several | - | g.25575.CDS.516 | -
ETHAt2: Ethanolamine transport in via proton symport | H+ [extracellular space] + etha [extracellular space] -> H+ [cytosol] + Ethanolamine [cytosol] | several | - | g.25575.CDS.5286 | -
ETHSO3abc: ethanesulfonate transport via ABC system | H2O [cytosol] + ATP [cytosol] + ethanesulfonate [extracellular space] -> H+ [cytosol] + phosphate [cytosol] + ADP [cytosol] + ethanesulfonate [cytosol] | several | - | (g.25575.CDS.4229 or g.25575.CDS.5169) and g.25575.CDS.4605 and (g.25575.CDS.3357 or g.25575.CDS.4890 or g.25575.CDS.5299) | -
ETOHt: ethanol reversible transport | ethanol [extracellular space] <-> ethanol [cytosol] | several | - | - | -
FE2abc: iron (II) transport via ABC system | H2O [cytosol] + ATP [cytosol] + Fe2+ [extracellular space] -> H+ [cytosol] + phosphate [cytosol] + ADP [cytosol] + Fe2+ [cytosol] | several | - | - | -
FE2DH: Fe2 NAD oxidoreductase | H+ + NAD+ + 2 Fe2+ <-> NADH + 2 Fe3+ | cytosol | - | g.25575.CDS.2259 or g.25575.CDS.5008 | -
FE3abc: iron (III) transport via ABC system | H2O [cytosol] + ATP [cytosol] + Fe3+ [extracellular space] -> H+ [cytosol] + phosphate [cytosol] + ADP [cytosol] + Fe3+ [cytosol] | several | 3.6.3.30 | unknown gene | -
FE3t4: iron III transport | Fe3+ [extracellular space] -> Fe3+ [cytosol] | several | - | g.25575.CDS.4635 and (g.25575.CDS.4550 or g.25575.CDS.2549) | -
FEDCabc: iron (III) dicitrate transport via ABC system | H2O [cytosol] + ATP [cytosol] + 2 Citrate [extracellular space] + Fe3+ [extracellular space] -> H+ [cytosol] + phosphate [cytosol] + ADP [cytosol] + 2 Citrate [cytosol] + Fe3+ [cytosol] | several | - | g.25575.CDS.832 or g.25575.CDS.4126 | -
FRUpts: D-fructose transport via PEP:Pyr PTS | Phosphoenolpyruvate [cytosol] + D-Fructose [extracellular space] -> pyruvate [cytosol] + D-Fructose 1-phosphate [cytosol] | several | - | g.25575.CDS.2550 and g.25575.CDS.2200 and g.25575.CDS.2550 and g.25575.CDS.2534 and g.25575.CDS.2550 | -
GALTpts: Galactitol transport via PEP:Pyr PTS | Phosphoenolpyruvate [cytosol] + galactitol [extracellular space] -> pyruvate [cytosol] + Galactitol 1-phosphate [cytosol] | several | - | unknown genes and g.25575.CDS.2534 and unknown gene and g.25575.CDS.2200 | -
GAMpts: D-glucosamine transport via PEP:Pyr PTS | Phosphoenolpyruvate [cytosol] + D-Glucosamine [extracellular space] -> pyruvate [cytosol] + D-Glucosamine 6-phosphate [cytosol] | several | - | g.25575.CDS.2534 and g.25575.CDS.2200 | -
GCALDt: Glycoaldehydye reversible transport | glycolaldehyde [extracellular space] <-> glycolaldehyde [cytosol] | several | - | - | -
GLCabc: D-glucose transport via ABC system | H2O [cytosol] + ATP [cytosol] + D-glucose [extracellular space] -> H+ [cytosol] + phosphate [cytosol] + ADP [cytosol] + D-glucose [cytosol] | several | 3.6.3.17 | g.25575.CDS.170 and unknown genes | -
GLCpts: D-glucose transport via PEP:Pyr PTS | Phosphoenolpyruvate [cytosol] + D-glucose [extracellular space] -> pyruvate [cytosol] + D-Glucose 6-phosphate [cytosol] | several | - | unknown gene and g.25575.CDS.2534 and unknown genes and g.25575.CDS.2200 | -
GLCt2: D-glucose transport in via proton symport | H+ [extracellular space] + D-glucose [extracellular space] -> H+ [cytosol] + D-glucose [cytosol] | several | - | g.25575.CDS.421 | -
GLNabc: L-glutamine transport via ABC system | H2O [cytosol] + ATP [cytosol] + L-glutamine [extracellular space] -> H+ [cytosol] + phosphate [cytosol] + ADP [cytosol] + L-glutamine [cytosol] | several | 3.6.3.21 | unknown genes and g.25575.CDS.5960 | -
GLNt2r: L-glutamine reversible transport via proton symport | H+ [extracellular space] + L-glutamine [extracellular space] <-> H+ [cytosol] + L-glutamine [cytosol] | several | - | - | -
GLUt2r: L-glutamate transport via proton symport, reversible | H+ [extracellular space] + L-glutamate(1-) [extracellular space] <-> H+ [cytosol] + L-glutamate(1-) [cytosol] | several | - | - | -
GLYASNabc: Glycyl-L-asparagine transport via ABC system | H2O [cytosol] + ATP [cytosol] + Glycyl-L-asparagine [extracellular space] -> H+ [cytosol] + phosphate [cytosol] + ADP [cytosol] + Glycyl-L-asparagine [cytosol] | several | - | g.25575.CDS.4468 or g.25575.CDS.463 or g.25575.CDS.4149 | -
GLYASPabc: Glycyl-L-aspartate transport via ABC system | H2O [cytosol] + ATP [cytosol] + Glycyl-L-aspartate [extracellular space] -> H+ [cytosol] + phosphate [cytosol] + ADP [cytosol] + Glycyl-L-aspartate [cytosol] | several | - | g.25575.CDS.4468 or g.25575.CDS.463 or g.25575.CDS.4149 | -
GLYBabc: Glycine betaine transport via ABC system | H2O [cytosol] + ATP [cytosol] + glycine betaine [extracellular space] -> H+ [cytosol] + phosphate [cytosol] + ADP [cytosol] + glycine betaine [cytosol] | several | - | g.25575.CDS.3081 or g.25575.CDS.5081 or g.25575.CDS.3274 | -
GLYBt2r: Glycine betaine transport via proton symport, reversible | H+ [extracellular space] + glycine betaine [extracellular space] <-> H+ [cytosol] + glycine betaine [cytosol] | several | - | g.25575.CDS.4477 | -
GLYC3Pabc: sn-Glycerol 3-phosphate transport via ABC system | H2O [cytosol] + ATP [cytosol] + Glycerol 3-phosphate [extracellular space] -> H+ [cytosol] + phosphate [cytosol] + ADP [cytosol] + Glycerol 3-phosphate [cytosol] | several | 3.6.3.20 | g.25575.CDS.4148 | -
GLYC3Pt: glycerol-3-phosphate transport in via proton symport | H+ [extracellular space] + Glycerol 3-phosphate [extracellular space] <-> H+ [cytosol] + Glycerol 3-phosphate [cytosol] | several | - | g.25575.CDS.5560 | -
GLYCYSabc: Gly-Cys ABC transporter | H2O [cytosol] + ATP [cytosol] + Gly-Cys [extracellular space] -> H+ [cytosol] + phosphate [cytosol] + ADP [cytosol] + Gly-Cys [cytosol] | several | - | g.25575.CDS.4468 or g.25575.CDS.463 or g.25575.CDS.4149 | -
GLYCt: glycerol transport via channel | Glycerol [cytosol] <-> Glycerol [extracellular space] | several | - | - | -
GLYGLNabc: Glycyl-L-glutamine transport via ABC system | H2O [cytosol] + ATP [cytosol] + Glycyl-L-glutamine [extracellular space] -> H+ [cytosol] + phosphate [cytosol] + ADP [cytosol] + Glycyl-L-glutamine [cytosol] | several | - | g.25575.CDS.4468 or g.25575.CDS.463 or g.25575.CDS.4149 | -
GLYGLUabc: Glycyl-L-glutamate transport via ABC system | H2O [cytosol] + ATP [cytosol] + Glycyl-L-glutamate [extracellular space] -> H+ [cytosol] + phosphate [cytosol] + ADP [cytosol] + Glycyl-L-glutamate [cytosol] | several | - | g.25575.CDS.4468 or g.25575.CDS.463 or g.25575.CDS.4149 | -
GLYLEUPEPT1tc: transport of Glycylleucine by the apical PEPT1 amino acid transporters across the brush border cells of the enterocytes of the intestine and renal cells | H+ [extracellular space] + Glycylleucine [extracellular space] -> H+ [cytosol] + Glycylleucine [cytosol] | several | - | g.25575.CDS.4468 or g.25575.CDS.463 or g.25575.CDS.4149 | -
GLYMETabc: Glycyl-L-methionine transport via ABC system | H2O [cytosol] + ATP [cytosol] + Glycyl-L-methionine [extracellular space] -> H+ [cytosol] + phosphate [cytosol] + ADP [cytosol] + Glycyl-L-methionine [cytosol] | several | - | g.25575.CDS.4468 or g.25575.CDS.463 or g.25575.CDS.4149 | -
GLYPHEabc: Glycyl-L-phenylalanine transport via ABC system | H2O [cytosol] + ATP [cytosol] + Glycylphenylalanine [extracellular space] -> H+ [cytosol] + phosphate [cytosol] + ADP [cytosol] + Glycylphenylalanine [cytosol] | several | - | g.25575.CDS.4468 or g.25575.CDS.463 or g.25575.CDS.4149 | -
GLYPROabc: Glycyl-L-proline transport via ABC system | H2O [cytosol] + ATP [cytosol] + Glycylproline [extracellular space] -> H+ [cytosol] + phosphate [cytosol] + ADP [cytosol] + Glycylproline [cytosol] | several | - | g.25575.CDS.4468 or g.25575.CDS.463 or g.25575.CDS.4149 | -